Drug metabolism in Staphylococcus aureus M0212
Subsystem of AGORA2 Staphylococcus aureus M0212, a genome-scale metabolic model of Staphylococcus aureus M0212, version 2.01. It holds 7 reactions and 5 genes.

1. 5-aminosalicylic acid acetylation (AC5ASAe)
   5-Aminosalicylic Acid (Mesalamine) [extracellular space] + Acetyl-CoA [cytosol] → N-Acetyl-5-Aminosalicylic Acid [extracellular space] + CoA [cytosol]
   Genes: 1158515.3.2641_49.peg

2. Glycerone Phosphate Phosphohydrolase (Fostamatinib) (ALKP_R788e)
   O2 [extracellular space] + R788 (Fostamatinib) [extracellular space] → CO2 [extracellular space] + H+ [cytosol] + phosphate [cytosol] + R406 [extracellular space]
   Genes: 1158515.3.2570.peg

3. Chloramphenicol Microbiota nitroreduction (CAP_NR)
   Chloramphenicol + H+ + NADPH ⇌ H2O + NADP+ + Nitrosochloramphenicol  (cytosol)
   Genes: 1158515.3.2462.peg or 1158515.3.2463.peg

4. Clonazepam Microbiota nitroreduction (CZP_NR)
   Clonazepam + 3 H+ + 3 NADPH ⇌ 7-Aminoclonazepam + 2 H2O + 3 NADP+  (cytosol)
   Genes: 1158515.3.2462.peg or 1158515.3.2463.peg

5. Cytidine Deaminase (Gemcitabine) (DFDCYTDD)
   Gemcitabine + H2O + H+ → 2,2-Difluorodeoxyuridine + Ammonium  (cytosol)
   Genes: 1158515.3.1528.peg

6. 5-aminosalicylic acid acetylation (ISNZDAe)
   Acetyl-CoA [cytosol] + Isoniazid [extracellular space] ⇌ N-Acetylisoniazid [extracellular space] + CoA [cytosol]
   Genes: 1158515.3.2641_49.peg

7. Nitrazepam Microbiota nitroreduction (NZP_NR)
   3 H+ + 3 NADPH + Nitrazepam, Benzalin, Neozepam ⇌ 7-Amino Nitrozepam + 2 H2O + 3 NADP+  (cytosol)
   Genes: 1158515.3.2462.peg or 1158515.3.2463.peg

Genes: 1158515.3.2641_49.peg, 1158515.3.2570.peg, 1158515.3.2462.peg, 1158515.3.2463.peg, 1158515.3.1528.peg